One subsystem of Anaerotruncus_SEED_model (itsamit/BovineGut), a genome-scale metabolic model of an organism or community that the file does not name: 3 reactions and 4 genes.
The model file names no subsystems; reactions are grouped by the subsystem or pathway that their identifiers have in BiGG, VMH, KEGG or MetaCyc, so a group may be only a fragment of its pathway.

- Sedoheptulose 1,7-bisphosphate ⇌ Glycerone-phosphate + D-Erythrose4-phosphate in the cytosol_0. Sedoheptulose 1,7-bisphosphate D-glyceraldehyde-3-phosphate-lyase (EC 4.1.2.-, 4.1.2.13), encoded by fig|6666666.1104744.peg.2822.
- D-fructose-6-phosphate + Glyceraldehyde3-phosphate ⇌ D-Xylulose5-phosphate + D-Erythrose4-phosphate in the cytosol_0. D Fructose 6 phosphate D glyceraldehyde 3 phosphate glycolaldehyde transferase (EC 2.2.1.1), encoded by fig|6666666.1104744.peg.2145 or fig|6666666.1104744.peg.2146.
- H2O + Sedoheptulose 1,7-bisphosphate → Phosphate + Sedoheptulose7-phosphate in the cytosol_0. Sedoheptulose 1,7-bisphosphate 1-phosphohydrolase (EC 3.1.3.11, 3.1.3.37), encoded by fig|6666666.1104744.peg.1804.

Genes: fig|6666666.1104744.peg.2822, fig|6666666.1104744.peg.1804, fig|6666666.1104744.peg.2145, fig|6666666.1104744.peg.2146

Subsystem: Carbon fixation in photosynthetic organisms